Tyrosine metabolism in Pseudomonas putida KT2440
Subsystem of P.put_malonate (SBGlab/introduccion_a_FLYCOP), a genome-scale metabolic model of Pseudomonas putida KT2440. It holds 5 reactions and 5 genes.
The model file names no subsystems; reactions are grouped by the subsystem or pathway that their identifiers have in BiGG, VMH, KEGG or MetaCyc, so a group may be only a fragment of its pathway.

1. 4 Hydroxyphenylpyruvateoxygen oxidoreductase (34HPPOR), EC 1.13.11.27
   3-(4-Hydroxyphenyl)pyruvate + O2 → CO2 + Homogentisate  (cytosol)
   Genes: PP_3433

2. Homogentisateoxygen 1 2 oxidoreductase  decyclizing (HGNTOR), EC 1.13.11.5
   Homogentisate + O2 → 4 Maleylacetoacetate + H+  (cytosol)
   Genes: PP_4621

3. Maleylacetoacetate isomerase (MACACI), EC 5.2.1.2
   4 Maleylacetoacetate → 4 Fumarylacetoacetate  (cytosol)
   Genes: PP_4619

4. Fumarylacetoacetase (FUMAC), EC 3.7.1.2
   4 Fumarylacetoacetate + H2O → Acetoacetate + Fumarate + H+  (cytosol)
   Genes: PP_4620

5. 3-Hydroxy-L-tyrosine carboxy-lyase (3HLYTCL), EC 4.1.1.28
   3,4-Dihydroxy-L-phenylalanine + H+ → CO2 + Dopamine  (cytosol)
   Genes: PP_2552

Genes: PP_3433, PP_4620, PP_4621, PP_4619, PP_2552